One subsystem of IGPS (BioSystemsUM/BioISO), a genome-scale metabolic model of Escherichia coli str. K-12 substr. MG1655: 10 reactions and 39 genes.

reaction | equation | compartment | EC | gene rule | PMID
acetate kinase | Acetate + ATP <=> Acetyl phosphate + ADP | cytoplasm | 2.7.2.1 | tdcD or ackA or purT | -
phosphotransacetylase | Acetyl-CoA + Phosphate <=> Acetyl phosphate + CoA | cytoplasm | 2.3.1.8 | pta or eutD | -
acetyl-CoA synthetase | Acetate + ATP + CoA => Acetyl-CoA + AMP + Diphosphate | cytoplasm | 6.2.1.1 | acs | -
acetaldehyde dehydrogenase (acetylating) | Acetaldehyde + CoA + NAD+ <=> Acetyl-CoA + H+ + NADH | cytoplasm | 1.2.1.10 | mhpF or adhE | -
pyruvate synthase | CoA + 2 flavodoxin semi oxidized + Pyruvate <=> Acetyl-CoA + CO2 + 2 Flavodoxin reduced + H+ | cytoplasm | 1.2.7.1 | (fldA and ydbK) or (fldB and ydbK) | -
alcohol dehydrogenase (ethanol) | Ethanol + NAD+ <=> Acetaldehyde + H+ + NADH | cytoplasm | 1.1.1.1 | adhP or adhE or frmA | -
D-lactate dehydrogenase | D-Lactate + NAD+ <=> H+ + NADH + Pyruvate | cytoplasm | 1.1.1.28 | dld or ldhA | -
pyruvate formate lyase | CoA + Pyruvate => Acetyl-CoA + Formate | cytoplasm | 2.3.1.54 | (pflA and pflB) or (pflA and tdcE) or (pflD and pflC) or ((pflA and pflB) and grcA) | -
Formate-hydrogen lyase | Formate + H+ => CO2 + H2 | cytoplasm | - | (fdhF and (hyfA and hyfB and hyfC and hyfD and hyfE and hyfF and hyfG and hyfH and hyfI and hyfJ)) or (fdhF and (hycG and hycF and hycE and hycD and hycC and hycB)) | - Closed in the default model.
oxaloacetate decarboxylase | H+ + Oxaloacetate => CO2 + Pyruvate | cytoplasm | 4.1.1.3 | eda | -

Genes: mhpF, adhE, tdcD, ackA, purT, acs, adhP, frmA, fdhF, hyfA, hyfB, hyfC, hyfD, hyfE, hyfF, hyfG, hyfH, hyfI, hyfJ, hycG, hycF, hycE, hycD, hycC, hycB, dld, ldhA, eda, pflA, pflB, tdcE, pflD, pflC, grcA, fldA, ydbK, fldB, pta, eutD

Subsystem: Pyruvate Metabolism